Cardiolipin Biosynthesis CL(18:1(9Z)/20:4(5Z,8Z,11Z,14Z)/20:4(5Z,8Z,11Z,14Z)/18:1(9Z)) (SMP0029142, PW030019)

Organism: Homo sapiens
Category: Metabolic

Description:
Cardiolipin (CL) is an important component of the inner mitochondrial membrane where it constitutes about 20% of the total lipid composition. It is essential for the optimal function of numerous enzymes that are involved in mitochondrial energy metabolism. (Wikipedia) Cardiolipin biosynthesis occurs mainly in the mitochondria, but there also exists an alternative synthesis route for CDP-diacylglycerol that takes place in the endoplasmic reticulum. This second route may supplement this pathway. All membrane-localized enzymes are coloured dark green in the image. First, dihydroxyacetone phosphate (or glycerone phosphate) from glycolysis is used by the cytosolic enzyme glycerol-3-phosphate dehydrogenase [NAD(+)] to synthesize sn-glycerol 3-phosphate. Second, the mitochondrial outer membrane enzyme glycerol-3-phosphate acyltransferase esterifies an acyl-group to the sn-1 position of sn-glycerol 3-phosphate to form 1-acyl-sn-glycerol 3-phosphate (lysophosphatidic acid or LPA). Third, the enzyme 1-acyl-sn-glycerol-3-phosphate acyltransferase converts LPA into phosphatidic acid (PA or 1,2-diacyl-sn-glycerol 3-phosphate) by esterifying an acyl-group to the sn-2 position of the glycerol backbone. PA is then transferred to the inner mitochondrial membrane to continue cardiolipin synthesis. Fourth, magnesium-dependent phosphatidate cytidylyltransferase catalyzes the conversion of PA into CDP-diacylglycerol. Fifth, CDP-diacylglycerol--glycerol-3-phosphate 3-phosphatidyltransferase synthesizes phosphatidylglycerophosphate (PGP). Sixth, phosphatidylglycerophosphatase and protein-tyrosine phosphatase dephosphorylates PGP to form phosphatidylglycerol (PG). Last, cardiolipin synthase catalyzes the synthesis of cardiolipin by transferring a phosphatidyl group from a second CDP-diacylglycerol to PG. It requires a divalent metal cation cofactor.

Proteins:
Phosphatidate cytidylyltransferase 2 (CDS2, O95674); Cardiolipin synthase (CRLS1, Q9UJA2); CDP-diacylglycerol--glycerol-3-phosphate 3-phosphatidyltransferase, mitochondrial (PGS1, Q32NB8); Glycerol-3-phosphate acyltransferase 1, mitochondrial (GPAM, Q9HCL2); Glycerol-3-phosphate dehydrogenase [NAD(+)], cytoplasmic (GPD1, P21695); Phosphatidylglycerophosphatase and protein-tyrosine phosphatase 1 (PTPMT1, Q8WUK0); 1-acyl-sn-glycerol-3-phosphate acyltransferase epsilon (AGPAT5, Q9NUQ2)

Metabolites:
Arachidonyl-CoA; CDP-DG(18:1(9Z)/20:4(5Z,8Z,11Z,14Z)); CDP-DG(20:4(5Z,8Z,11Z,14Z)/18:1(9Z)); CL(18:1(9Z)/20:4(5Z,8Z,11Z,14Z)/20:4(5Z,8Z,11Z,14Z)/18:1(9Z)); Coenzyme A; Cytidine monophosphate; Cytidine triphosphate; Dihydroxyacetone phosphate; Glycerol 3-phosphate; Hydrogen Ion; LPA(18:1(9Z)/0:0); NAD; NADH; Oleoyl-CoA; PA(18:1(9Z)/20:4(5Z,8Z,11Z,14Z)); PG(18:1(9Z)/20:4(5Z,8Z,11Z,14Z)); PGP(18:1(9Z)/20:4(5Z,8Z,11Z,14Z)); Phosphate; Pyrophosphate; Water

Reactions:
1. NADH + Dihydroxyacetone phosphate + Hydrogen Ion => NAD + Glycerol 3-phosphate; enzyme: Glycerol-3-phosphate dehydrogenase [NAD(+)], cytoplasmic (GPD1)
2. Oleoyl-CoA + Glycerol 3-phosphate => Coenzyme A + LPA(18:1(9Z)/0:0); enzyme: Glycerol-3-phosphate acyltransferase 1, mitochondrial (GPAM)
3. LPA(18:1(9Z)/0:0) + Arachidonyl-CoA => PA(18:1(9Z)/20:4(5Z,8Z,11Z,14Z)) + Coenzyme A; enzyme: 1-acyl-sn-glycerol-3-phosphate acyltransferase epsilon (AGPAT5)
4. PA(18:1(9Z)/20:4(5Z,8Z,11Z,14Z)) + Cytidine triphosphate => CDP-DG(18:1(9Z)/20:4(5Z,8Z,11Z,14Z)) + Pyrophosphate; enzyme: Phosphatidate cytidylyltransferase 2 (CDS2); EC 2.7.7.41
5. CDP-DG(18:1(9Z)/20:4(5Z,8Z,11Z,14Z)) + Glycerol 3-phosphate => Cytidine monophosphate + PGP(18:1(9Z)/20:4(5Z,8Z,11Z,14Z)); enzyme: CDP-diacylglycerol--glycerol-3-phosphate 3-phosphatidyltransferase, mitochondrial (PGS1); EC 2.7.8.5
6. Water + PGP(18:1(9Z)/20:4(5Z,8Z,11Z,14Z)) => Phosphate + PG(18:1(9Z)/20:4(5Z,8Z,11Z,14Z)); enzyme: Phosphatidylglycerophosphatase and protein-tyrosine phosphatase 1 (PTPMT1)
7. CDP-DG(20:4(5Z,8Z,11Z,14Z)/18:1(9Z)) + PG(18:1(9Z)/20:4(5Z,8Z,11Z,14Z)) => CL(18:1(9Z)/20:4(5Z,8Z,11Z,14Z)/20:4(5Z,8Z,11Z,14Z)/18:1(9Z)) + Cytidine monophosphate; enzyme: Cardiolipin synthase (CRLS1)

Linked pathways:
Glycolysis via Dihydroxyacetone phosphate

References:
PMID 16678169, PMID 21173190, PMID 22409430, PMID 18238778, PMID 16460752, PMID 24549054, PMID 7772607, PMID 14702039, PMID 17974005